Reduced_model_CF_ZeLa_P4_Bio145 (LewisLabUCSD/iCHO3K): FATTY ACID METABOLISM (part 2 of 7)
Organism: an organism or community that the file does not name
1244 reactions and 122 genes.

186. acyl-CoA oxidase (n-6,C10:1) (FAOXC101C102x)
   o2 + 4-cis-decenoyl-coa (c10:1 fatty acyl-coa, derived from c18:2) => hydrogen peroxide + 2-trans-4-cis-decadienoyl-coa  (peroxisome)
   Genes: Acox1

187. 2,4 Dienoyl-CoA reductase (n-6,C10:1) (FAOXC102C101x)
   H+ + NADPH + 2-trans-4-cis-decadienoyl-coa <=> NADP+ + trans-3-decenoyl-CoA  (peroxisome)
   Genes: Decr2 or Pecr

188. Dodecenoyl-CoA isomerase (n-6,C10:1) (DDCI101n6p)
   trans-dec-2-enoyl-coa <=> trans-3-decenoyl-CoA  (peroxisome)
   Genes: Eci2 or Ehhadh

189. Dodecenoyl Coenzyme A Isomerase (HMR_3316)
   o2 + 2 H+ + cis,cis-3,6-dodecadienoyl coenzyme a => hydrogen peroxide + (2-trans,6-cis)-dodeca-2,6-dienoyl-CoA  (peroxisome)
   Genes: Ehhadh or Eci1 or Eci2

190. 3-hydroxyacyl-CoA dehydratase (n-6,C12:2) (RE1520X)
   h2o + (2-trans,6-cis)-dodeca-2,6-dienoyl-CoA <=> (3s)-3-hydroxydodec-cis-6-enoyl-coa  (peroxisome)
   Genes: Hsd17b4 or Ehhadh

191. 3-hydroxyacyl-CoA dehydrogenase (n-6,C12:1) (RE1527X)
   NAD+ + (3s)-3-hydroxydodec-cis-6-enoyl-coa => H+ + NADH + 3-oxolaur-6-cis-enoyl-coa  (peroxisome)
   Genes: Hsd17b4 or Ehhadh

192. acetyl-CoA C-acyltransferase (n-6,C12:1) (RE1534X)
   CoA + 3-oxolaur-6-cis-enoyl-coa => acetyl-coa + 4-cis-decenoyl-coa (c10:1 fatty acyl-coa, derived from c18:2)  (peroxisome)
   Genes: LOC100754813 or LOC100753943

193. 3-hydroxyacyl-CoA dehydratase (n-6,C22:4) (3HAD224n6p)
   h2o + 2e,7z,10z,13z,16z-docosapentaenoyl-coa <=> 3(s)-hydroxy-cis-15-tetracosaenoyl-coa  (peroxisome)
   Genes: Hsd17b4 or Ehhadh

194. 3-hydroxyacyl-CoA dehydrogenase (n-6,C22:4) (HMR_3332)
   NAD+ + 3(s)-hydroxy-cis-15-tetracosaenoyl-coa => H+ + NADH + 3-oxo-cis-15-tetracosaenoyl-coa  (peroxisome)
   Genes: Hsd17b4 or Ehhadh

195. acetyl-CoA C-acyltransferase (n-6,C22:4) (ACACT224n6p)
   CoA + 3-oxo-cis-15-tetracosaenoyl-coa => acetyl-coa + c20:4-coa  (peroxisome)
   Genes: LOC100754813 or LOC100753943

196. acyl-CoA oxidase (n-6,C20:4) (ACOAD204n6p)
   o2 + c20:4-coa => hydrogen peroxide + 2-trans-cis,cis,cis,cis-4,8,11,14-eicosapentaenoyl-coa  (peroxisome)
   Genes: Acox1

197. 3-hydroxyacyl-CoA dehydratase (n-6,C20:4) (3HAD204n6p)
   h2o + 2-trans-cis,cis,cis,cis-4,8,11,14-eicosapentaenoyl-coa <=> (S)-3-hyroxy-(5Z,8Z,11Z,14Z)-eicosatetraenoyl-CoA  (peroxisome)
   Genes: Hsd17b4 or Ehhadh

198. 3-hydroxyacyl-CoA dehydrogenase (n-6,C20:4) (3HDH204n6p)
   NAD+ + (S)-3-hyroxy-(5Z,8Z,11Z,14Z)-eicosatetraenoyl-CoA => H+ + NADH + 3-oxo-(5Z,8Z,11Z,14Z)-eicosatetraenoyl-CoA  (peroxisome)
   Genes: Hsd17b4 or Ehhadh

199. acetyl-CoA C-acyltransferase (n-6,C20:4) (ACACT204n6p)
   CoA + 3-oxo-(5Z,8Z,11Z,14Z)-eicosatetraenoyl-CoA => acetyl-coa + (3Z,6Z,9Z,12Z)-octadecatetraenoyl-CoA  (peroxisome)
   Genes: LOC100754813 or LOC100753943

200. Dodecenoyl-CoA isomerase (n-3,C18:4) (DDCI184n6p)
   (3Z,6Z,9Z,12Z)-octadecatetraenoyl-CoA <=> (2Z,6Z,9Z,12Z)-octadecatetraenoyl-CoA  (peroxisome)
   Genes: Eci2 or Ehhadh

201. peroxisomal acyl-CoA thioesterase (C20:4) (ACOATE204p)
   h2o + c20:4-coa => H+ + CoA + arachidonic acid  (peroxisome)
   Genes: Them5 or LOC100773433

202. fatty-acid--CoA ligase (n-C20:4) (FACOAL204x)
   CoA + atp c10h12n5o13p3 + arachidonic acid => diphosphate + amp c10h12n5o7p + c20:4-coa  (peroxisome)
   Genes: Acsl1 or Acsl5 or Acsl6

203. Acyl Coenzyme A Oxidase (RE2985X)
   o2 + c20:4-coa => hydrogen peroxide + 2-trans-cis,cis,cis,cis-4,8,11,14-eicosapentaenoyl coenzyme a  (peroxisome)
   Genes: Acox3 or Acox1

204. 2,4-Dienoyl Coenzyme A Reductase (NADPH) (RE2996X)
   H+ + NADPH + 2-trans-cis,cis,cis,cis-4,8,11,14-eicosapentaenoyl coenzyme a <=> NADP+ + trans-3-cis-8,11,14-eicosatetraenoyl coenzyme a  (peroxisome)
   Genes: Decr2

205. Dodecenoyl Coenzyme A Isomerase (RE3002X)
   (2E,8Z,11Z,14Z)-icosatetraenoyl-CoA(4-) <=> trans-3-cis-8,11,14-eicosatetraenoyl coenzyme a  (peroxisome)
   Genes: Eci2 or Ehhadh

206. arachidonoyl-CoA:L-carnitine O-arachidonoyltransferase (r0443)
   c20:4-coa + l-carnitine => CoA + c20:4 carnitine  (peroxisome)
   Genes: Cpt1a and Cpt2

207. Acetyl Coenzyme A C-Acyltransferase (HMR_3333)
   CoA + 3-oxo-cis-15-tetracosaenoyl-coa => acetyl-coa + Docosenoyl-CoA  (peroxisome)
   Genes: LOC100754813

208. acyl-CoA oxidase (n-9,C22:1) (HMR_3334)
   o2 + Docosenoyl-CoA => hydrogen peroxide + trans,cis-2,13-docosadienoyl-coa  (peroxisome)
   Genes: Acox1

209. 3-hydroxyacyl-CoA dehydratase (n-9,C22:1) (HMR_3335)
   h2o + trans,cis-2,13-docosadienoyl-coa <=> 3(s)-hydroxy-13cis-docosenoyl-coa  (peroxisome)
   Genes: Hsd17b4 or Ehhadh

210. 3-hydroxyacyl-CoA dehydrogenase (n-9,C22:1) (HMR_3336)
   NAD+ + 3(s)-hydroxy-13cis-docosenoyl-coa => H+ + NADH + 3-oxo-13cis-docosenoyl-coa  (peroxisome)
   Genes: Hsd17b4 or Ehhadh

211. acetyl-CoA C-acyltransferase (n-9,C22:1) (ACACT221n9p)
   CoA + 3-oxo-13cis-docosenoyl-coa => acetyl-coa + cis-13-eicosenoyl-coa  (peroxisome)
   Genes: LOC100754813 or LOC100753943

212. acyl-CoA oxidase (n-9,C20:1) (ACOAD201n9p)
   o2 + cis-13-eicosenoyl-coa => hydrogen peroxide + trans,cis-2,11-eicosadienoyl-coa  (peroxisome)
   Genes: Acox1

213. 3-hydroxyacyl-CoA dehydratase (n-9,C20:1) (HMR_3339)
   h2o + trans,cis-2,11-eicosadienoyl-coa <=> 3(s)-hydroxy-11-cis-eicosenoyl-coa  (peroxisome)
   Genes: Hsd17b4 or Ehhadh

214. 3-hydroxyacyl-CoA dehydrogenase (n-9,C20:1) (HMR_3340)
   NAD+ + 3(s)-hydroxy-11-cis-eicosenoyl-coa => H+ + NADH + (11Z)-3-oxoicosa-11-enoyl-CoA  (peroxisome)
   Genes: Hsd17b4 or Ehhadh

215. acetyl-CoA C-acyltransferase (n-9,C20:1) (ACACT201n9p)
   CoA + (11Z)-3-oxoicosa-11-enoyl-CoA => acetyl-coa + 9-octadecenoyl coenzyme a  (peroxisome)
   Genes: LOC100754813 or LOC100753943

216. peroxisomal acyl-CoA thioesterase (C18:1) (ACOATE181p)
   h2o + 9-octadecenoyl coenzyme a => H+ + CoA + octadecenoate (n-c18:1); cis-9-octadecenoate  (peroxisome)
   Genes: Them5 or LOC100773433

217. fatty-acid--CoA ligase (n-C18:1) (FACOAL181x)
   CoA + atp c10h12n5o13p3 + octadecenoate (n-c18:1); cis-9-octadecenoate => diphosphate + amp c10h12n5o7p + 9-octadecenoyl coenzyme a  (peroxisome)
   Genes: Acsl1 or Acsl3 or Acsl4 or Acsl5 or Acsl6 or Acsbg1 or Acsbg2 or LOC100773414

218. Acetyl Coenzyme A C-Acyltransferase (HMR_3341)
   CoA + (11Z)-3-oxoicosa-11-enoyl-CoA => acetyl-coa + octadecenoyl-coa (n-c18:1coa)  (peroxisome)
   Genes: LOC100754813

219. Acyl Coenzyme A Oxidase (HMR_3342)
   o2 + octadecenoyl-coa (n-c18:1coa) => hydrogen peroxide + (2E,9Z)-octadecadienoyl-CoA(4-)  (peroxisome)
   Genes: Acox3 or Acox1

220. 3-hydroxyacyl-CoA dehydratase (n-9,C18:1) (HMR_3343)
   h2o + (2E,9Z)-octadecadienoyl-CoA(4-) <=> (S)-3-hyroxy-(9Z)-octadecenoyl-CoA  (peroxisome)
   Genes: Hsd17b4 or Ehhadh

221. 3-hydroxyacyl-CoA dehydrogenase (n-9,C18:1) (HMR_3344)
   NAD+ + (S)-3-hyroxy-(9Z)-octadecenoyl-CoA => H+ + NADH + 3-oxo-(9Z)-octadecenoyl-CoA  (peroxisome)
   Genes: Hsd17b4 or Ehhadh

222. acetyl-CoA C-acyltransferase (n-9,C18:1) (HMR_3345)
   CoA + 3-oxo-(9Z)-octadecenoyl-CoA => acetyl-coa + 7z-hexadecenoyl coenzyme a  (peroxisome)
   Genes: LOC100754813

223. acyl-CoA oxidase (n-7,C16:1) (HMR_3346)
   o2 + 7z-hexadecenoyl coenzyme a => hydrogen peroxide + trans,cis-hexadeca-2,7-dienoyl coenzyme a  (peroxisome)
   Genes: Acox1

224. 3-hydroxyacyl-CoA dehydratase (n-7,C16:1) (HMR_3347)
   h2o + trans,cis-hexadeca-2,7-dienoyl coenzyme a <=> (s)-3-hydroxy-7-hexadecenoyl coenzyme a  (peroxisome)
   Genes: Hsd17b4 or Ehhadh

225. 3-hydroxyacyl-CoA dehydrogenase (n-7,C16:1) (HMR_3348)
   NAD+ + (s)-3-hydroxy-7-hexadecenoyl coenzyme a => H+ + NADH + (7Z)-3-oxohexadecenoyl-CoA(4-)  (peroxisome)
   Genes: Hsd17b4 or Ehhadh

226. acetyl-CoA C-acyltransferase (n-7,C16:1) (HMR_3349)
   CoA + (7Z)-3-oxohexadecenoyl-CoA(4-) => acetyl-coa + (5Z)-tetradecenoyl-CoA(4-)  (peroxisome)
   Genes: LOC100754813

227. acyl-CoA oxidase (n-5,C14:1) (HMR_3350)
   o2 + (5Z)-tetradecenoyl-CoA(4-) => hydrogen peroxide + trans,cis-myristo-2,5-dienoyl coenzyme a  (peroxisome)
   Genes: Acox1

228. 3-hydroxyacyl-CoA dehydratase (n-5,C14:1) (HMR_3351)
   h2o + trans,cis-myristo-2,5-dienoyl coenzyme a <=> (3S,5Z)-3-hydroxytetradec-5-enoyl-CoA(4-)  (peroxisome)
   Genes: Hsd17b4 or Ehhadh

229. 3-hydroxyacyl-CoA dehydrogenase (n-5,C14:1) (HMR_3352)
   NAD+ + (3S,5Z)-3-hydroxytetradec-5-enoyl-CoA(4-) => H+ + NADH + 3-oxomyrist-5-enoyl coenzyme a  (peroxisome)
   Genes: Hsd17b4 or Ehhadh

230. acetyl-CoA C-acyltransferase (n-5,C14:1) (HMR_3353)
   CoA + 3-oxomyrist-5-enoyl coenzyme a => acetyl-coa + 3Z-dodecenoyl-CoA  (peroxisome)
   Genes: LOC100754813

231. Dodecenoyl-CoA isomerase (n-3,C12:1) (DDCI121n3p)
   trans-dodec-2-enoyl-coa <=> 3Z-dodecenoyl-CoA  (peroxisome)
   Genes: Eci2 or Ehhadh

232. Enoyl Coenzyme A Hydratase (HMR_3361)
   h2o + (2E,9Z)-octadecadienoyl-CoA(4-) => (s)-3-hydroxy-11-cis-octadecenoyl coenzyme a  (peroxisome)
   Genes: Ehhadh

233. 3-Hydroxyacyl Coenzyme A Dehydrogenase (HMR_3362)
   NAD+ + (s)-3-hydroxy-11-cis-octadecenoyl coenzyme a => H+ + NADH + (11Z)-3-oxooctadecenoyl-CoA  (peroxisome)
   Genes: Hsd17b4 or Ehhadh

234. Acetyl Coenzyme A C-Acyltransferase (HMR_3363)
   CoA + (11Z)-3-oxooctadecenoyl-CoA => acetyl-coa + hexadec-2-enoyl-CoA  (peroxisome)
   Genes: LOC100754813

235. peroxisomal acyl-CoA thioesterase (C16:1) (ACOATE161p)
   h2o + hexadec-2-enoyl-CoA => H+ + CoA + hexadecenoate (n-c16:1) (n-7)  (peroxisome)
   Genes: Them5 or LOC100773433

236. fatty-acid--CoA ligase (n-C16:1) (FACOAL161x)
   CoA + atp c10h12n5o13p3 + hexadecenoate (n-c16:1) (n-7) => diphosphate + amp c10h12n5o7p + hexadec-2-enoyl-CoA  (peroxisome)
   Genes: Acsl1 or Acsl3 or Acsbg1 or Acsl4 or Acsl6 or LOC100772169 or Acsbg2 or Acsl5 or LOC100773414 or Slc27a3

237. RE2913X
   FAD + hexadec-2-enoyl-CoA <=> FADH2 + trans,cis-hexadeca-2,9-dienoyl coenzyme a  (peroxisome)
   Genes: Acox1 or Acox3

238. Enoyl Coenzyme A Hydratase (RE2919X)
   h2o + trans,cis-hexadeca-2,9-dienoyl coenzyme a <=> (S)-3-hydroxy-(9Z)-hexadecenoyl-CoA  (peroxisome)
   Genes: Ehhadh

239. 3-Hydroxyacyl Coenzyme A Dehydrogenase (RE2908X)
   NAD+ + (S)-3-hydroxy-(9Z)-hexadecenoyl-CoA <=> H+ + NADH + 3-ketopalmitoleoyl-CoA  (peroxisome)
   Genes: Hsd17b4 or Ehhadh

240. Acetyl Coenzyme A C-Acyltransferase (HMR_3337)
   CoA + 3-oxo-13cis-docosenoyl-coa => acetyl-coa + 11z-eicosenoyl coenzyme a  (peroxisome)
   Genes: LOC100754813

241. Acyl Coenzyme A Oxidase (HMR_3338)
   o2 + 11z-eicosenoyl coenzyme a => hydrogen peroxide + trans,cis-2,11-eicosadienoyl-coa  (peroxisome)
   Genes: Acox3 or Acox1

242. 3-hydroxyacyl-CoA dehydrogenase (n-C26:0) (3HDH260p)
   NAD+ => H+ + NADH  (peroxisome)
   Genes: Hsd17b4 or Ehhadh

243. Acetate--CoA ligase (ACCOAL2)
   atp c10h12n5o13p3 + 2 H+ + acetate => diphosphate + 5-acetylphosphoadenosine  (cytosol)
   Genes: Aacs or Acss2

244. acetyl CoA synthase (ACOAS)
   CoA + 5-acetylphosphoadenosine => amp c10h12n5o7p + 2 H+ + acetyl-coa  (cytosol)
   Genes: Aacs or Acss2

245. acetyl-CoA carboxylase (ACCOAC), EC 6.4.1.2
   atp c10h12n5o13p3 + acetyl-coa + bicarbonate => H+ + phosphate + adp c10h12n5o10p2 + malonyl coa c24h33n7o19p3s  (cytosol)
   Genes: Acaca and Acacb

246. fatty-acyl-CoA elongation (n-C20:4CoA) (FAEL204)
   3 H+ + 2 NADPH + c20:4-coa + malonyl coa c24h33n7o19p3s => h2o + co2 + 2 NADP+ + CoA + adrenyl coenzyme a  (cytosol)
   Genes: (Elovl1 or Elovl2 or Elovl4 or Elovl5) and (Hacd1 or Hacd2 or Hacd3 or Hacd4) and Hsd17b12 and Tecr

247. carnitine O-palmitoyltransferase (ADRNCPT1)
   adrenyl coenzyme a + l-carnitine <=> CoA + Docosa-4,7,10,13,16-pentaenoyl carnitine  (cytosol)
   Genes: Cpt1c or Cpt1b or Cpt1a

248. transport into the mitochondria (carnitine) (ADRNCRNt)
   Docosa-4,7,10,13,16-pentaenoyl carnitine [cytosol] => Docosa-4,7,10,13,16-pentaenoyl carnitine [mitochondrion]
   Genes: Slc25a20

249. carnitine transferase (ADRNCPT2)
   CoA + Docosa-4,7,10,13,16-pentaenoyl carnitine => l-carnitine + adrenyl coenzyme a  (mitochondrion)
   Genes: Cpt2

250. acyl-CoA dehydrogenase (n-6,C22:4) (ACOAD224n6m)
   FAD + adrenyl coenzyme a => FADH2 + 2e,7z,10z,13z,16z-docosapentaenoyl-coa  (mitochondrion)
   Genes: Acadvl

251. 3-hydroxyacyl-CoA dehydratase (n-6,C22:4) (3HAD224n6m)
   h2o + 2e,7z,10z,13z,16z-docosapentaenoyl-coa <=> 3(s)-hydroxy-cis-15-tetracosaenoyl-coa  (mitochondrion)
   Genes: Hadha

252. 3-hydroxyacyl-CoA dehydrogenase (n-6,C22:4) (3HDH224n6m)
   NAD+ + 3(s)-hydroxy-cis-15-tetracosaenoyl-coa => H+ + NADH + 3-oxo-cis-15-tetracosaenoyl-coa  (mitochondrion)
   Genes: Hadha

253. acetyl-CoA C-acyltransferase (n-6,C22:4) (ACACT224n6m)
   CoA + 3-oxo-cis-15-tetracosaenoyl-coa => acetyl-coa + c20:4-coa  (mitochondrion)
   Genes: Acaa2 or Hadhb

254. acyl-CoA dehydrogenase (n-6,C20:4) (ACOAD204n6m)
   FAD + c20:4-coa => FADH2 + 2-trans-cis,cis,cis,cis-4,8,11,14-eicosapentaenoyl-coa  (mitochondrion)
   Genes: Acadvl

255. 3-hydroxyacyl-CoA dehydratase (n-6,C20:4) (3HAD204n6m)
   h2o + 2-trans-cis,cis,cis,cis-4,8,11,14-eicosapentaenoyl-coa <=> (S)-3-hyroxy-(5Z,8Z,11Z,14Z)-eicosatetraenoyl-CoA  (mitochondrion)
   Genes: Hadha

256. 3-hydroxyacyl-CoA dehydrogenase (n-6,C20:4) (3HDH204n6m)
   NAD+ + (S)-3-hyroxy-(5Z,8Z,11Z,14Z)-eicosatetraenoyl-CoA => H+ + NADH + 3-oxo-(5Z,8Z,11Z,14Z)-eicosatetraenoyl-CoA  (mitochondrion)
   Genes: Hadha

257. acetyl-CoA C-acyltransferase (n-6,C20:4) (ACACT204n6m)
   CoA + 3-oxo-(5Z,8Z,11Z,14Z)-eicosatetraenoyl-CoA => acetyl-coa + (3Z,6Z,9Z,12Z)-octadecatetraenoyl-CoA  (mitochondrion)
   Genes: Acaa2 or Hadhb

258. Dodecenoyl-CoA isomerase (n-3,C18:4) (DDCI184n6m)
   (3Z,6Z,9Z,12Z)-octadecatetraenoyl-CoA <=> (2Z,6Z,9Z,12Z)-octadecatetraenoyl-CoA  (mitochondrion)
   Genes: Eci2 or Eci1

259. 3-hydroxyacyl-CoA dehydratase (n-6,C18:3) (3HAD183n6m)
   h2o + (2Z,6Z,9Z,12Z)-octadecatetraenoyl-CoA <=> (S)-3-hydroxy-(6Z,9Z,12Z,15Z)-ocatadecatetraenoyl-CoA  (mitochondrion)
   Genes: Hadha

260. 3-hydroxyacyl-CoA dehydratase (n-3,C18:4) (3HAD184n3m)
   h2o + (2Z,6Z,9Z,12Z,15Z)-octadecapentenoyl-CoA <=> (S)-3-hydroxy-(6Z,9Z,12Z,15Z)-ocatadecatetraenoyl-CoA  (mitochondrion)
   Genes: Hadha

261. 3-hydroxyacyl-CoA dehydrogenase (n-6,C18:3) (HMR_3454)
   NAD+ + (S)-3-hydroxy-(6Z,9Z,12Z,15Z)-ocatadecatetraenoyl-CoA => H+ + NADH + 3-oxo-(6Z,9Z,12Z,15Z)-ocatadecatetraenoyl-CoA  (mitochondrion)
   Genes: Hadha

262. Fatty Acid Beta Oxidation (C18:4->C16:3), Mitochondrial (FAOXC184C163m)
   h2o + CoA + NAD+ + (2Z,6Z,9Z,12Z)-octadecatetraenoyl-CoA => acetyl-coa + H+ + NADH + 4,7,10-hexadecatrienoyl coenzyme a  (mitochondrion)
   Genes: Hadha and Hadhb

263. Fatty Acid Beta Oxidation (C16:3->C16:4), Mitochondrial (FAOXC163C164Gm)
   FAD + 4,7,10-hexadecatrienoyl coenzyme a => FADH2 + (2Z,4Z,7Z,10Z)-hexadecatetraenoyl-CoA  (mitochondrion)
   Genes: Acadvl or Acadl

264. Beta oxidation of long chain fatty acid (FAOXC184_3Z_6Z_9Z_12Zm)
   h2o + CoA + NAD+ + (3Z,6Z,9Z,12Z)-octadecatetraenoyl-CoA => acetyl-coa + H+ + NADH + 4z,7z,10z-hexadecatrienoyl coenzyme a  (mitochondrion)
   Genes: (Acadl or Acadvl) and Hadha and Hadhb

265. Beta Oxidation of Long Chain Fatty Acid (FAOXC204)
   9 h2o + 9 CoA + 9 NAD+ + 5 FAD + c20:4-coa => 10 acetyl-coa + 9 H+ + 9 NADH + 5 FADH2  (mitochondrion)
   Genes: Acads or Acads or Acadm or Acadm

266. Beta oxidation of long chain fatty acid (FAOXC204_5Z_8Z_11Z_14Zm)
   h2o + CoA + NAD+ + FAD + c20:4-coa => acetyl-coa + H+ + NADH + FADH2 + (3Z,6Z,9Z,12Z)-octadecatetraenoyl-CoA  (mitochondrion)
   Genes: (Acadvl or Acadl) and Hadha and Hadhb

267. Acyl Coenzyme A Oxidase (RE2985M)
   o2 + c20:4-coa => hydrogen peroxide + 2-trans-cis,cis,cis,cis-4,8,11,14-eicosapentaenoyl coenzyme a  (mitochondrion)
   Genes: Acox1

268. 2, 4-Dienoyl Coenzyme A Reductase (NADPH) (HMR_3446)
   H+ + NADPH + 2-trans-cis,cis,cis,cis-4,8,11,14-eicosapentaenoyl coenzyme a => NADP+ + trans-3-cis-8,11,14-eicosatetraenoyl coenzyme a  (mitochondrion)
   Genes: Decr1 or Decr2

269. Dodecenoyl Coenzyme A Isomerase (HMR_3447)
   trans-3-cis-8,11,14-eicosatetraenoyl coenzyme a => (2E,8Z,11Z,14Z)-icosatetraenoyl-CoA(4-)  (mitochondrion)
   Genes: Ech1 or Eci1 or Eci2

270. 3-hydroxyacyl-CoA dehydratase (n-6,C20:3) (HMR_3449)
   h2o + (2E,8Z,11Z,14Z)-icosatetraenoyl-CoA(4-) <=> 3(s)-hydroxy-dihomo-gama-linolenoyl coenzyme a  (mitochondrion)
   Genes: Hadha

271. 3-hydroxyacyl-CoA dehydrogenase (n-6,C20:3) (HMR_3450)
   NAD+ + 3(s)-hydroxy-dihomo-gama-linolenoyl coenzyme a => H+ + NADH + 3-oxo-dihomo-gama-linolenoyl-coa  (mitochondrion)
   Genes: Hadha

272. acetyl-CoA C-acyltransferase (n-6,C20:3) (HMR_3451)
   CoA + 3-oxo-dihomo-gama-linolenoyl-coa => acetyl-coa + gamma-linolenoyl-coa  (mitochondrion)
   Genes: Acaa2 or Hadhb

273. acyl-CoA dehydrogenase (n-6,C18:3) (ACOAD183n6m)
   FAD + gamma-linolenoyl-coa => FADH2 + (2Z,6Z,9Z,12Z)-octadecatetraenoyl-CoA  (mitochondrion)
   Genes: Acadl or Acadvl or Acad9

274. Beta oxidation of long chain fatty acid (FAOXC183_6Z_9Z_12Zm)
   h2o + CoA + NAD+ + FAD + gamma-linolenoyl-coa => acetyl-coa + H+ + NADH + FADH2 + 4z,7z,10z-hexadecatrienoyl coenzyme a  (mitochondrion)
   Genes: (Acadl or Acadvl) and Hadha and Hadhb

275. Beta Oxidation of Fatty Acid (FAOXC183806m)
   5 h2o + 5 CoA + 5 NAD+ + 2 o2 + gamma-linolenoyl-coa => 5 acetyl-coa + 5 H+ + 5 NADH + 2 hydrogen peroxide + octanoyl-coa (n-c8:0coa)  (mitochondrion)
   Genes: Acadm or Acads

276. Fatty Acid Beta Oxidation (C18:3->C16:3), Mitochondrial (FAOXC183C163Gm)
   h2o + CoA + NAD+ + FAD + gamma-linolenoyl-coa => acetyl-coa + H+ + NADH + FADH2 + 4,7,10-hexadecatrienoyl coenzyme a  (mitochondrion)
   Genes: (Acadl or Acadvl) and Hadha and Hadhb

277. Medium-Chain Acyl Coenzyme A Dehydrogenase (HMR_3452)
   FAD + gamma-linolenoyl-coa => FADH2 + 2e,6z,9z,12z-octadecatetraenoyl coenzyme a  (mitochondrion)
   Genes: Acadvl or Acadl or Acadm or Acad9

278. Enoyl Coenzyme A Hydratase (HMR_3453)
   h2o + 2e,6z,9z,12z-octadecatetraenoyl coenzyme a => (S)-3-hydroxy-(6Z,9Z,12Z,15Z)-ocatadecatetraenoyl-CoA  (mitochondrion)
   Genes: Hadha or Echs1

279. Dodecenoyl-CoA isomerase (n-3,C22:5) (DDCI225n3m)
   2e,7z,10z,13z,16z-docosapentaenoyl-coa <=> (3Z,7Z,10Z,13Z,16Z)-docosapentaenoyl-CoA  (mitochondrion)
   Genes: Eci2 or Eci1

280. 2,4 Dienoyl-CoA reductase (n-3,C22:5) (DECR226n3m)
   H+ + NADPH + (2Z,4Z,7Z,10Z,13Z,16Z)-docosahexaenoyl-CoA <=> NADP+ + (3Z,7Z,10Z,13Z,16Z)-docosapentaenoyl-CoA  (mitochondrion)
   Genes: Decr1

281. Beta oxidation of long chain fatty acid (FAOXC2242046m)
   h2o + CoA + NAD+ + FAD + adrenyl coenzyme a => acetyl-coa + H+ + NADH + FADH2 + c20:4-coa  (mitochondrion)
   Genes: Acadvl and Hadha and Hadhb

282. Enoyl Coenzyme A Hydratase (HMR_3421)
   10 h2o + 10 CoA + 10 NAD+ + 6 FAD + adrenyl coenzyme a => 11 acetyl-coa + 10 H+ + 10 NADH + 6 FADH2  (mitochondrion)
   Genes: Hsd17b10 or Acadvl or Acadl or Acadm or Echs1 or Hadhb or Acaa2 or Acad9

283. carnitine transferase (DCSPTN1CPT2)
   CoA + Docosa-4,7,10,13,16-pentaenoyl carnitine => l-carnitine + docosa-4,7,10,13,16-pentaenoyl coenzyme a  (mitochondrion)
   Genes: Cpt2

284. acyl-CoA dehydrogenase (n-3,C22:5) (ACOAD225n3m)
   FAD + docosa-4,7,10,13,16-pentaenoyl coenzyme a => FADH2 + (2Z,4Z,7Z,10Z,13Z,16Z)-docosahexaenoyl-CoA  (mitochondrion)
   Genes: Acadvl

285. Beta oxidation of long chain fatty acid (FAOXC225_4Z_7Z_10Z_13Z_16Zm)
   h2o + CoA + NAD+ + NADPH + FAD + docosa-4,7,10,13,16-pentaenoyl coenzyme a => acetyl-coa + NADH + NADP+ + FADH2 + c20:4-coa  (mitochondrion)
   Genes: Acadvl and Hadha and Hadhb and Decr1 and (Eci1 or LOC100773350 or Eci2)

286. Beta Oxidation of Fatty Acid (FAOXC2251836m)
   2 h2o + 2 CoA + 2 NAD+ + docosa-4,7,10,13,16-pentaenoyl coenzyme a => 2 acetyl-coa + 2 H+ + 2 NADH + gamma-linolenoyl-coa  (mitochondrion)
   Genes: Acadm or Acads

287. Beta Oxidation of Long Chain Fatty Acid (FAOXC2252053m)
   h2o + CoA + NAD+ + o2 + docosa-4,7,10,13,16-pentaenoyl coenzyme a => acetyl-coa + H+ + NADH + hydrogen peroxide + timnodonyl coenzyme a  (mitochondrion)
   Genes: Acads or Acadm

288. acyl-CoA dehydrogenase (n-3,C20:5) (ACOAD205n3m)
   FAD + timnodonyl coenzyme a => FADH2 + (2Z,5Z,8Z,11Z,14Z,17Z)-eicosahexaenoyl-CoA  (mitochondrion)
   Genes: Acadvl

289. 3-hydroxyacyl-CoA dehydratase (n-3,C20:5) (3HAD205n3m)
   h2o + (2Z,5Z,8Z,11Z,14Z,17Z)-eicosahexaenoyl-CoA <=> (S)-3-hyroxy-(5Z,8Z,11Z,14Z,17Z)-eicosapentaenoyl-CoA  (mitochondrion)
   Genes: Hadha

290. 3-hydroxyacyl-CoA dehydrogenase (n-3,C20:5) (3HDH205n3m)
   NAD+ + (S)-3-hyroxy-(5Z,8Z,11Z,14Z,17Z)-eicosapentaenoyl-CoA => H+ + NADH + 3-oxo-(5Z,8Z,11Z,14Z,17Z)-eicosapentaenoyl-CoA  (mitochondrion)
   Genes: Hadha

291. acetyl-CoA C-acyltransferase (n-3,C20:5) (ACACT205n3m)
   CoA + 3-oxo-(5Z,8Z,11Z,14Z,17Z)-eicosapentaenoyl-CoA => acetyl-coa + (3z,6z,9z,12z,15z)-octadecapentaenoyl-coa (c18:5 fatty acyl-coa, derived from c20:5)  (mitochondrion)
   Genes: Acaa2 or Hadhb

292. Dodecenoyl-CoA isomerase (n-3,C18:5) (DDCI185n3m)
   (2Z,6Z,9Z,12Z,15Z)-octadecapentenoyl-CoA <=> (3z,6z,9z,12z,15z)-octadecapentaenoyl-coa (c18:5 fatty acyl-coa, derived from c20:5)  (mitochondrion)
   Genes: Eci2 or Eci1

293. Beta Oxidation of Fatty Acid (FAOXC2051843m)
   h2o + CoA + NAD+ + timnodonyl coenzyme a => acetyl-coa + H+ + NADH + stearidonyl coenzyme a  (mitochondrion)
   Genes: Acadm or Acads

294. acyl-CoA dehydrogenase (n-3,C18:4) (ACOAD184n3m)
   FAD + stearidonyl coenzyme a => FADH2 + (2Z,6Z,9Z,12Z,15Z)-octadecapentenoyl-CoA  (mitochondrion)
   Genes: Acadl or Acadvl or Acad9

295. Fatty Acid Beta Oxidation (C18:4->C16:4), Mitochondrial (FAOXC184_6Z_9Z_12Z_15Zm)
   h2o + CoA + NAD+ + FAD + stearidonyl coenzyme a => acetyl-coa + H+ + NADH + FADH2 + (4Z,7Z,10Z,13Z)-hexadecatetraenoyl-CoA  (mitochondrion)
   Genes: (Acadl or Acadvl) and Hadha and Hadhb

296. Beta Oxidation of Fatty Acid (FAOXC18480m)
   5 h2o + 5 CoA + 5 NAD+ + FAD + stearidonyl coenzyme a => 5 acetyl-coa + 5 H+ + 5 NADH + FADH2 + octanoyl-coa (n-c8:0coa)  (mitochondrion)
   Genes: Acadm or Acads

297. Enoyl Coenzyme A Hydratase (HMR_9719)
   8 h2o + 8 CoA + 8 NAD+ + 4 FAD + stearidonyl coenzyme a => 9 acetyl-coa + 8 H+ + 8 NADH + 4 FADH2  (mitochondrion)
   Genes: Hsd17b10 or Acadvl or Acadl or Acadm or Echs1 or Hadhb or Acaa2 or Acad9

298. Enoyl Coenzyme A Hydratase (HMR_3428)
   9 h2o + 9 CoA + 9 NAD+ + 4 FAD + timnodonyl coenzyme a => 10 acetyl-coa + 9 H+ + 9 NADH + 4 FADH2  (mitochondrion)
   Genes: Hsd17b10 or Acadvl or Acadl or Acadm or Echs1 or Hadhb or Acaa2 or Acad9

299. Fatty Acid Beta Oxidation (C22:5->C22:6), Mitochondrial (FAOXC225C226m)
   FAD + docosa-4,7,10,13,16-pentaenoyl coenzyme a => FADH2 + 2,4,7,10,13,16-docosahexenoyl coenzyme a  (mitochondrion)
   Genes: Acadvl

300. Fatty Acid Beta Oxidation (C22:6->C22:5), Mitochondrial (FAOXC226C225m)
   H+ + NADPH + 2,4,7,10,13,16-docosahexenoyl coenzyme a => NADP+ + 3,7,10,13,16-docosapentenoyl coenzyme a  (mitochondrion)
   Genes: Decr1

301. Isomerization (C22:5), Mitochondrial (FAOXC225m)
   3,7,10,13,16-docosapentenoyl coenzyme a => 2,7,10,13,16-docosapentenoyl coenzyme a  (mitochondrion)
   Genes: Eci1

302. Fatty Acid Beta Oxidation (C22:5->C20:4), Mitochondrial (FAOXC225C204m)
   h2o + CoA + NAD+ + 2,7,10,13,16-docosapentenoyl coenzyme a => acetyl-coa + H+ + NADH + 5,8,11,14-eicosatetraenoyl coenzyme a  (mitochondrion)
   Genes: Hadha and Hadhb

303. Fatty Acid Beta Oxidation (C20:4->C18:4), Mitochondrial (FAOXC204C184m)
   h2o + CoA + NAD+ + FAD + 5,8,11,14-eicosatetraenoyl coenzyme a => acetyl-coa + H+ + NADH + FADH2 + (3Z,6Z,9Z,12Z)-octadecatetraenoyl-CoA  (mitochondrion)
   Genes: (Acadvl or Acadl) and Hadha and Hadhb

304. Enoyl Coenzyme A Hydratase (HMR_3422)
   10 h2o + 10 CoA + 10 NAD+ + 5 FAD + docosa-4,7,10,13,16-pentaenoyl coenzyme a => 11 acetyl-coa + 10 H+ + 10 NADH + 5 FADH2  (mitochondrion)
   Genes: Hsd17b10 or Acadvl or Acadl or Acadm or Echs1 or Hadhb or Acaa2 or Acad9

305. carnitine O-palmitoyltransferase (DCSPTN1CPT1)
   docosa-4,7,10,13,16-pentaenoyl coenzyme a + l-carnitine <=> CoA + Docosa-4,7,10,13,16-pentaenoyl carnitine  (cytosol)
   Genes: Cpt1c or Cpt1b or Cpt1a

306. acyl-CoA thioesterase (C22:4) (HMR_0414)
   h2o + adrenyl coenzyme a => H+ + CoA + adrenic acid  (cytosol)
   Genes: Acot7 or Acot11 or Acot13 or LOC100773433

307. fatty-acid--CoA ligase (FACOAL224)
   atp c10h12n5o13p3 + CoA + adrenic acid => amp c10h12n5o7p + diphosphate + adrenyl coenzyme a  (cytosol)
   Genes: Acsl1 or Acsl3 or Slc27a2 or Slc27a2 or Acsl4 or Acsl6 or LOC100772169 or Acsbg2 or Acsl5 or LOC100773414

308. Very-Long-Chain 3-Oxoacyl Coenzyme A Synthase (HMR_2395)
   H+ + adrenyl coenzyme a + malonyl coa c24h33n7o19p3s => co2 + CoA + 3-oxo-tetracosa-9,12,15,18-all-cis-tetraenoyl-coa  (cytosol)
   Genes: Elovl5 or Elovl1 or Elovl4 or Elovl3 or Elovl7 or LOC100763438 or Elovl2

309. RE3154 (RE3154C)
   H+ + NADPH + 3-oxo-tetracosa-9,12,15,18-all-cis-tetraenoyl-coa <=> NADP+ + 3(s)-hydroxy-tetracosa-12,15,18,21-all-cis-tetraenoyl-coa  (cytosol)

310. RE3175 (RE3175C)
   H+ + NADPH + 3-oxo-tetracosa-12,15,18,21-all-cis-tetraenoyl-coa <=> NADP+ + 3(s)-hydroxy-tetracosa-12,15,18,21-all-cis-tetraenoyl-coa  (cytosol)

311. RE3176 (RE3176C)
   3(s)-hydroxy-tetracosa-12,15,18,21-all-cis-tetraenoyl-coa <=> h2o + trans,cis,cis,cis,cis-2,12,15,18,21-tetracosapentaenoyl-coa  (cytosol)

312. RE3173 (RE3173C)
   H+ + NADPH + trans,cis,cis,cis,cis-2,12,15,18,21-tetracosapentaenoyl-coa <=> NADP+ + all-cis-12,15,18,21-tetracosatetraenoyl-coa  (cytosol)

313. Long-Chain-Fatty-Acid Coenzyme A Ligase (HMR_0393)
   atp c10h12n5o13p3 + CoA + 12z,15z,18z,21z-tetracosatetraenoic acid <=> amp c10h12n5o7p + diphosphate + all-cis-12,15,18,21-tetracosatetraenoyl-coa  (cytosol)
   Genes: Acsl4 or Acsbg1 or Acsl3 or Acsbg2 or Slc27a2 or Acsl1 or Acsl6 or Acsl5

314. Palmitoyl Coenzyme A Hydrolase (HMR_0394)
   h2o + all-cis-12,15,18,21-tetracosatetraenoyl-coa => H+ + CoA + 12z,15z,18z,21z-tetracosatetraenoic acid  (cytosol)
   Genes: LOC100753222 or LOC100753824 or Acot7 or Baat or LOC100756541 or Them5 or Them4 or LOC100772859 or LOC100773433 or LOC118238884

315. Carnitine O-Palmitoyltransferase (HMR_2877)
   l-carnitine + all-cis-12,15,18,21-tetracosatetraenoyl-coa <=> CoA + 12z,15z,18z,21z-tetracosatetraenoylcarnitine  (cytosol)
   Genes: Cpt1a or Cpt1c or Cpt1b

316. fatty acid biosynthesis (n-C10:0ACP) (FAS100ACP)
   3 H+ + 2 NADPH + octanoyl-acp + malonyl coa c24h33n7o19p3s => h2o + co2 + 2 NADP+ + CoA + decanoyl-acp  (cytosol)
   Genes: Fasn

317. 3-oxoacyl-[acyl-carrier-protein] synthase (n-C12:0) (3OAS120), EC 2.3.1.86
   H+ + malonyl-[acyl-carrier protein] + decanoyl-acp => co2 + acyl carrier protein + 3-oxododecanoyl-[acyl-carrier protein]  (cytosol)
   Genes: Fasn

318. 3-oxoacyl-[acyl-carrier-protein] reductase (n-C12:0) (3OAR120), EC 1.1.1.100, 2.3.1.-, 2.3.1.85
   H+ + NADPH + 3-oxododecanoyl-[acyl-carrier protein] => NADP+ + (r)-3-hydroxydodecanoyl-[acyl-carrier protein]  (cytosol)
   Genes: Fasn

319. (3R)-3-Hydroxybutanoyl-[Acyl-Carrier-Protein] Hydro-Lyase Fatty Acid Biosynthesis (3HAD120), EC 2.3.1.-, 2.3.1.85, 2.3.1.86
   (r)-3-hydroxydodecanoyl-[acyl-carrier protein] => h2o + trans-dodec-2-enoyl-[acyl-carrier protein]  (cytosol)
   Genes: Fasn

320. enoyl-[acyl-carrier-protein] reductase (NADPH) (n-C12:0) (EAR120y), EC 2.3.1.86
   H+ + NADPH + trans-dodec-2-enoyl-[acyl-carrier protein] => NADP+ + dodecanoyl-acp (n-c12:0acp)  (cytosol)
   Genes: Fasn

321. 3-oxoacyl-[acyl-carrier-protein] synthase (n-C14:0) (3OAS140), EC 2.3.1.86
   H+ + malonyl-[acyl-carrier protein] + dodecanoyl-acp (n-c12:0acp) => co2 + acyl carrier protein + 3-oxotetradecanoyl-[acyl-carrier protein]  (cytosol)
   Genes: Fasn

322. 3-oxoacyl-[acyl-carrier-protein] reductase (n-C14:0) (3OAR140), EC 1.1.1.100, 2.3.1.-, 2.3.1.85
   H+ + NADPH + 3-oxotetradecanoyl-[acyl-carrier protein] => NADP+ + (r)-3-hydroxytetradecanoyl-[acyl-carrier protein]  (cytosol)
   Genes: Fasn

323. 3-hydroxyacyl-[acyl-carrier-protein] dehydratase (n-C14:0) (3HAD140), EC 2.3.1.-, 2.3.1.85, 2.3.1.86
   (r)-3-hydroxytetradecanoyl-[acyl-carrier protein] => h2o + trans-tetradec-2-enoyl-[acyl-carrier protein]  (cytosol)
   Genes: Fasn

324. enoyl-[acyl-carrier-protein] reductase (NADPH) (n-C14:0) (EAR140y), EC 2.3.1.86
   H+ + NADPH + trans-tetradec-2-enoyl-[acyl-carrier protein] => NADP+ + myristoyl-acp (n-c14:0acp)  (cytosol)
   Genes: Fasn

325. 3-oxoacyl-[acyl-carrier-protein] synthase (n-C16:0) (3OAS160), EC 2.3.1.86
   H+ + malonyl-[acyl-carrier protein] + myristoyl-acp (n-c14:0acp) => co2 + acyl carrier protein + 3-oxohexadecanoyl-[acyl-carrier protein]  (cytosol)
   Genes: Fasn

326. 3-oxoacyl-[acyl-carrier-protein] reductase (n-C16:0) (3OAR160), EC 1.1.1.100, 2.3.1.-, 2.3.1.85
   H+ + NADPH + 3-oxohexadecanoyl-[acyl-carrier protein] => NADP+ + r-3-hydroxypalmitoyl-[acyl-carrier protein]  (cytosol)
   Genes: Fasn

327. 3-hydroxyacyl-[acyl-carrier-protein] dehydratase (n-C16:0) (3HAD160), EC 2.3.1.-, 2.3.1.85, 2.3.1.86
   r-3-hydroxypalmitoyl-[acyl-carrier protein] => h2o + trans-hexadec-2-enoyl-[acyl-carrier protein]  (cytosol)
   Genes: Fasn

328. enoyl-[acyl-carrier-protein] reductase (NADPH) (n-C16:0) (EAR160y), EC 1.3.1.10
   H+ + NADPH + trans-hexadec-2-enoyl-[acyl-carrier protein] => NADP+ + palmitoyl-acp (n-c16:0acp)  (cytosol)
   Genes: Fasn

329. 3-oxoacyl-[acyl-carrier-protein] synthase (n-C18:0) (3OAS180), EC 2.3.1.41
   H+ + malonyl-[acyl-carrier protein] + palmitoyl-acp (n-c16:0acp) => co2 + acyl carrier protein + 3-oxooctadecanoyl-[acyl-carrier protein]  (cytosol)
   Genes: Fasn

330. 3-oxoacyl-[acyl-carrier-protein] reductase (n-C18:0) (3OAR180), EC 1.1.1.100
   H+ + NADPH + 3-oxooctadecanoyl-[acyl-carrier protein] => NADP+ + (r)-3-hydroxyoctadecanoyl-[acyl-carrier protein]  (cytosol)
   Genes: Fasn

331. 3-hydroxyacyl-[acyl-carrier-protein] dehydratase (n-C18:0) (3HAD180), EC 2.3.1.-, 4.2.1.-, 4.2.1.61
   (r)-3-hydroxyoctadecanoyl-[acyl-carrier protein] => h2o + trans-octadec-2-enoyl-[acyl-carrier protein]  (cytosol)
   Genes: Fasn

332. enoyl-[acyl-carrier-protein] reductase (NADPH) (n-C18:0) (EAR180y), EC 1.3.1.10
   H+ + NADPH + trans-octadec-2-enoyl-[acyl-carrier protein] => NADP+ + octadecanoyl-acp (n-c18:0acp)  (cytosol)
   Genes: Fasn

333. fatty-acyl-ACP hydrolase (FA180ACPH), EC 3.1.2.14
   h2o + octadecanoyl-acp (n-c18:0acp) => H+ + octadecanoate (n-c18:0) + acyl carrier protein  (cytosol)
   Genes: Fasn

334. Acetyl-CoA ACP transacylase (ACOATA), EC 2.3.1.-, 2.3.1.179, 2.3.1.180
   acetyl-coa + acyl carrier protein <=> CoA + acetyl-acp  (cytosol)
   Genes: Fasn

335. Acyl-[acyl-carrier-protein]:malonyl-[acyl-carrier-protein] C-acyltransferase (decarboxylating) (ACMAT1)
   H+ + malonyl-[acyl-carrier protein] + acetyl-acp => co2 + acyl carrier protein + acetoacetyl-acp  (cytosol)
   Genes: Fasn

336. Fatty-Acid Synthase (HMR_2227)
   propanoyl-coa + acyl carrier protein => CoA + propanoyl-acp  (cytosol)
   Genes: Fasn

337. Fatty-Acid Synthase (HMR_2228)
   H+ + malonyl-[acyl-carrier protein] + propanoyl-acp => co2 + acyl carrier protein + 3-oxopentanoyl-acp  (cytosol)
   Genes: Fasn

338. Malonyl-CoA-ACP transacylase (MCOATA), EC 2.3.1.-, 2.3.1.0, 2.3.1.39
   acyl carrier protein + malonyl coa c24h33n7o19p3s <=> CoA + malonyl-[acyl-carrier protein]  (cytosol)
   Genes: Fasn

339. 3-oxoacyl-[acyl-carrier-protein] synthase (n-C10:0) (3OAS100), EC 2.3.1.86
   H+ + malonyl-[acyl-carrier protein] + octanoyl-acp => co2 + acyl carrier protein + 3-oxodecanoyl-[acyl-carrier protein]  (cytosol)
   Genes: Fasn

340. 3-oxoacyl-[acyl-carrier-protein] reductase (n-C10:0) (3OAR100), EC 1.1.1.100, 2.3.1.-, 2.3.1.85
   H+ + NADPH + 3-oxodecanoyl-[acyl-carrier protein] => NADP+ + (r)-3-hydroxydecanoyl-[acyl-carrier protein]  (cytosol)
   Genes: Fasn

341. 3-hydroxyacyl-[acyl-carrier-protein] dehydratase (n-C10:0) (3HAD100), EC 2.3.1.-, 2.3.1.85, 2.3.1.86
   (r)-3-hydroxydecanoyl-[acyl-carrier protein] => h2o + trans-dec-2-enoyl-[acyl-carrier protein]  (cytosol)
   Genes: Fasn

342. enoyl-[acyl-carrier-protein] reductase (NADPH) (n-C10:0) (EAR100y), EC 2.3.1.86
   H+ + NADPH + trans-dec-2-enoyl-[acyl-carrier protein] => NADP+ + decanoyl-acp  (cytosol)
   Genes: Fasn

343. fatty-acid biosynthesis (n-C12:0ACP) (FAS120ACP)
   3 H+ + 2 NADPH + decanoyl-acp + malonyl coa c24h33n7o19p3s => h2o + co2 + 2 NADP+ + CoA + dodecanoyl-acp (n-c12:0acp)  (cytosol)
   Genes: Fasn

344. fatty-acyl-ACP hydrolase (FA120ACPH)
   h2o + dodecanoyl-acp (n-c12:0acp) => H+ + dodecanoate (n-c12:0) + acyl carrier protein  (cytosol)
   Genes: Fasn or Olah

345. fatty-acid--CoA ligase (n-C12:0) (FACOAL120i)
   atp c10h12n5o13p3 + CoA + dodecanoate (n-c12:0) => amp c10h12n5o7p + diphosphate + dodecanoyl-coa (n-c12:0coa)  (cytosol)
   Genes: Acsl1 or Acsl3

346. Production of Dodecanoylcarnitine (C120CPT1)
   l-carnitine + dodecanoyl-coa (n-c12:0coa) <=> CoA + Lauroylcarnitine  (cytosol)
   Genes: Cpt1a or Cpt1b or Cpt1c

347. Fatty-Acyl Coenzyme A Synthase (N-C14:0CoA) (FAS140COA), EC 2.3.1.86
   3 H+ + 2 NADPH + malonyl coa c24h33n7o19p3s + dodecanoyl-coa (n-c12:0coa) => h2o + co2 + 2 NADP+ + CoA + tetradecanoyl-coa (n-c14:0coa)  (cytosol)
   Genes: Fasn or ((Fasn and LOC100763438) and Elovl5 and Elovl2)

348. Desaturation of Myristic Acid to 9-Tetradecenoic Acid (DESAT14_9)
   H+ + NADH + o2 + tetradecanoyl-coa (n-c14:0coa) => 2 h2o + NAD+ + tetradecenoyl coenzyme a (n-c14:1)  (cytosol)
   Genes: Fads2

349. Hydrolysis of Fatty Acyl Coenzyme A (14:1) (TTDCEAc)
   h2o + tetradecenoyl coenzyme a (n-c14:1) => H+ + CoA + 9e-tetradecenoic acid (n-c14:1)  (cytosol)
   Genes: LOC100761464

350. Long-Chain-Fatty-Acid Coenzyme A Ligase (HMR_0200)
   atp c10h12n5o13p3 + CoA + 9e-tetradecenoic acid (n-c14:1) <=> amp c10h12n5o7p + diphosphate + 9e-tetradecenoyl coenzyme a  (cytosol)
   Genes: Acsl4 or Acsbg1 or Acsl3 or Acsbg2 or Slc27a2 or Acsl1 or Acsl6 or Acsl5

351. Palmitoyl Coenzyme A Hydrolase (HMR_0201)
   h2o + 9e-tetradecenoyl coenzyme a => H+ + CoA + 9e-tetradecenoic acid (n-c14:1)  (cytosol)
   Genes: LOC100753222 or LOC100753824 or Acot7 or Baat or LOC100756541 or Them5 or Them4 or LOC100772859 or LOC100773433 or LOC118238884

352. Carnitine O-Palmitoyltransferase (HMR_2611)
   2 H+ + l-carnitine + 9e-tetradecenoyl coenzyme a <=> CoA + tetradecanoylcarnitine  (cytosol)
   Genes: Cpt1a or Cpt1c or Cpt1b

353. Production of Myristoylcarnitine (TTDCPT1)
   l-carnitine + tetradecanoyl-coa (n-c14:0coa) <=> CoA + tetradecanoylcarnitine  (cytosol)
   Genes: Cpt1b or Cpt1a or Cpt1c or Cpt2

354. transport into the mitochondria (carnitine) (TTDCRNt)
   tetradecanoylcarnitine [cytosol] => tetradecanoylcarnitine [mitochondrion]
   Genes: Slc25a20

355. Fatty-Acyl Coenzyme A Synthase (N-C16:0CoA) (FAS160COA), EC 2.3.1.86
   3 H+ + 2 NADPH + malonyl coa c24h33n7o19p3s + tetradecanoyl-coa (n-c14:0coa) => h2o + co2 + 2 NADP+ + CoA + palmitoyl-coa (n-c16:0coa)  (cytosol)
   Genes: Fasn or ((Fasn and LOC100763438) and Elovl5 and Elovl2)

356. acyl-CoA thioesterase (C16:0) (ACOATE160)
   h2o + palmitoyl-coa (n-c16:0coa) => H+ + CoA + hexadecanoate (n-c16:0)  (cytosol)
   Genes: Acot7 or Acot11 or Acot13 or Acot12 or Them4

357. C160 fatty acid activation (FACOAL160i)
   atp c10h12n5o13p3 + CoA + hexadecanoate (n-c16:0) => amp c10h12n5o7p + diphosphate + palmitoyl-coa (n-c16:0coa)  (cytosol)
   Genes: Acsl1 or Acsl3 or Acsbg1 or Acsl4 or Acsl6 or LOC100772169 or Acsbg2 or Acsl5 or LOC100773414 or Slc27a3

358. production of Palmitoylcarnitine (C160CPT1), EC 2.3.1.21
   l-carnitine + palmitoyl-coa (n-c16:0coa) <=> CoA + L-Palmitoylcarnitine  (cytosol)
   Genes: Cpt1c or Cpt1b or Cpt1a

359. C160 transport into the mitochondria (C160CRNt)
   L-Palmitoylcarnitine [cytosol] => L-Palmitoylcarnitine [mitochondrion]
   Genes: Slc25a20

360. Fatty-Acyl Coenzyme A Synthase (N-C18:0CoA) (FAS180COA), EC 2.3.1.86
   3 H+ + 2 NADPH + palmitoyl-coa (n-c16:0coa) + malonyl coa c24h33n7o19p3s => h2o + co2 + 2 NADP+ + CoA + stearoyl-coa (n-c18:0coa)  (cytosol)
   Genes: Fasn or ((Fasn and LOC100763438) and Elovl5 and Elovl2)

361. production of stearoylcarnitine (C180CPT1)
   l-carnitine + stearoyl-coa (n-c18:0coa) <=> CoA + stearoylcarnitine  (cytosol)
   Genes: Cpt1c or Cpt1b or Cpt1a

362. C180 transport into the mitochondria (C180CRNt)
   stearoylcarnitine [cytosol] => stearoylcarnitine [mitochondrion]
   Genes: Slc25a20

363. carnitine O-stearoyl transferase (C180CPT2)
   CoA + stearoylcarnitine => l-carnitine + stearoyl-coa (n-c18:0coa)  (mitochondrion)
   Genes: Cpt2

364. Beta oxidation of long chain fatty acid (FAOXC180)
   h2o + CoA + NAD+ + FAD + stearoyl-coa (n-c18:0coa) => acetyl-coa + H+ + NADH + FADH2 + palmitoyl-coa (n-c16:0coa)  (mitochondrion)
   Genes: Acadl and (Echs1 or Hadh or Hadha) and (Acaa2 or Hadhb)